Pathway: Carbapenem biosynthesis - Alcaligenes faecalis JQ135
KEGG pathway afq00332
Organism: Alcaligenes faecalis JQ135 (Prokaryotes > Bacteria > Betaproteobacteria > Alcaligenes)
Derived from the reference map by orthology, which does not show that the pathway is active here.
Class: Metabolism > Biosynthesis of other secondary metabolites

Reactions
L-Glutamate => L-Glutamyl 5-phosphate. ATP + L-Glutamate <=> ADP + L-Glutamyl 5-phosphate (R00239, EC 2.7.2.11). Catalysed by glutamate 5-kinase: AFA_15790.
L-Glutamyl 5-phosphate => L-Glutamate 5-semialdehyde. L-Glutamate 5-semialdehyde + Orthophosphate + NADP+ <=> L-Glutamyl 5-phosphate + NADPH + H+ (R03313, EC 1.2.1.41). Catalysed by glutamate-5-semialdehyde dehydrogenase: AFA_12860.
